Microbial metabolism in diverse environments - Arthrobacter sp. OVS8
KEGG pathway arto01120
Organism: Arthrobacter sp. OVS8 (Prokaryotes > Bacteria > Bacillati > Actinomycetota)
The steps and any description are KEGG's general ones. This genome's genes are matched to them by orthology.
Only part of this genome's gene assignments is listed here.
Class: Pathway map

Reactions:
D-Glyceraldehyde 3-phosphate + Glycerone phosphate <=> D-Fructose 1,6-bisphosphate. D-Fructose 1,6-bisphosphate <=> Glycerone phosphate + D-Glyceraldehyde 3-phosphate (R01068, EC 4.1.2.13). Catalysed by fructose-bisphosphate aldolase, class II: fbaA (PJ267_11765).
D-Erythrose 4-phosphate + Glycerone phosphate <=> Sedoheptulose 1,7-bisphosphate. Sedoheptulose 1,7-bisphosphate <=> Glycerone phosphate + D-Erythrose 4-phosphate (R01829, EC 4.1.2.13). Catalysed by fructose-bisphosphate aldolase, class II: fbaA.
D-Xylulose 5-phosphate <=> D-Ribulose 5-phosphate. D-Ribulose 5-phosphate <=> D-Xylulose 5-phosphate (R01529, EC 5.1.3.1). Catalysed by ribulose-phosphate 3-epimerase: rpe (PJ267_05415).
2-Phospho-D-glycerate <=> Phosphoenolpyruvate. 2-Phospho-D-glycerate <=> Phosphoenolpyruvate + H2O (R00658, EC 4.2.1.11). Catalysed by enolase 1/2/3: eno (PJ267_08360).
Phenylacetyl-CoA <=> 2-(1,2-Epoxy-1,2-dihydrophenyl)acetyl-CoA. Phenylacetyl-CoA + Oxygen + NADPH + H+ <=> 2-(1,2-Epoxy-1,2-dihydrophenyl)acetyl-CoA + H2O + NADP+ (R09838, EC 1.14.13.149). Catalysed by ring-1,2-phenylacetyl-CoA epoxidase subunit PaaB: paaB (PJ267_18405).
D-Galacturonate <=> D-Tagaturonate (R01983, EC 5.3.1.12). Catalysed by glucuronate isomerase: uxaC (PJ267_11900).
Nitrite <=> Ammonia. Ammonia + 3 NAD+ + 2 H2O <=> Nitrite + 3 NADH + 3 H+ (R00787, EC 1.7.1.15). Catalysed by nitrite reductase (NADH) small subunit: nirD (PJ267_07835).
(S)-Malate <=> Glyoxylate. (S)-Malate + CoA <=> Acetyl-CoA + H2O + Glyoxylate (R00472, EC 2.3.3.9). Catalysed by malate synthase: aceB (PJ267_16585).
Pyruvate <=> Acetyl-CoA. Pyruvate + CoA + NAD+ <=> Acetyl-CoA + CO2 + NADH + H+ (R00209, EC 1.2.1.104). Catalysed by pyruvate dehydrogenase E1 component subunit alpha: pdhA (PJ267_11805).
Hydrogen sulfide + O-Acetyl-L-serine <=> Acetate + L-Cysteine. O-Acetyl-L-serine + Hydrogen sulfide <=> L-Cysteine + Acetate (R00897, EC 2.5.1.47). Catalysed by cysteine synthase: cysK (PJ267_01620).
L-Aspartate 4-semialdehyde <=> (2S,4S)-4-Hydroxy-2,3,4,5-tetrahydrodipicolinate. L-Aspartate 4-semialdehyde + Pyruvate <=> (2S,4S)-4-Hydroxy-2,3,4,5-tetrahydrodipicolinate + H2O (R10147, EC 4.3.3.7). Catalysed by 4-hydroxy-tetrahydrodipicolinate synthase: dapA (PJ267_06800).
2-Oxohept-3-enedioate <=> 2,4-Dihydroxyhept-2-enedioate. 2-Oxohept-3-enedioate + H2O <=> 2,4-Dihydroxyhept-2-enedioate (R04132, EC 4.2.1.-). Catalysed by 2-oxo-hept-3-ene-1,7-dioate hydratase: hpaH (PJ267_16030).
5-Hydroxyisourate <=> 5-Hydroxy-2-oxo-4-ureido-2,5-dihydro-1H-imidazole-5-carboxylate. 5-Hydroxyisourate + H2O <=> 5-Hydroxy-2-oxo-4-ureido-2,5-dihydro-1H-imidazole-5-carboxylate (R06601, EC 3.5.2.17). Catalysed by 5-hydroxyisourate hydrolase: uraH (PJ267_16725).
D-Glucose 1-phosphate <=> UDP-glucose. UTP + D-Glucose 1-phosphate <=> Diphosphate + UDP-glucose (R00289, EC 2.7.7.9). Catalysed by UTP--glucose-1-phosphate uridylyltransferase: galU (PJ267_20080).
Ethanol <=> Acetaldehyde. Ethanol + NAD+ <=> Acetaldehyde + NADH + H+ (R00754, EC 1.1.1.1). Catalysed by alcohol dehydrogenase, propanol-preferring: adhP (PJ267_18890).
D-Fructose 1-phosphate <=> Glycerone phosphate. D-Fructose 1-phosphate <=> Glycerone phosphate + D-Glyceraldehyde (R02568, EC 4.1.2.13). Catalysed by fructose-bisphosphate aldolase, class II: fbaA.
D-Glucuronate <=> D-Fructuronate (R01482, EC 5.3.1.12). Catalysed by glucuronate isomerase: uxaC.
trans-3-Chloro-2-propene-1-ol <=> trans-3-Chloroallyl aldehyde. trans-3-Chloro-2-propene-1-ol + NAD+ <=> trans-3-Chloroallyl aldehyde + NADH + H+ (R05233, EC 1.1.1.1). Catalysed by alcohol dehydrogenase, propanol-preferring: adhP.
cis-3-Chloro-2-propene-1-ol <=> cis-3-Chloroallyl aldehyde. cis-3-Chloro-2-propene-1-ol + NAD+ <=> cis-3-Chloroallyl aldehyde + NADH + H+ (R05234, EC 1.1.1.1). Catalysed by alcohol dehydrogenase, propanol-preferring: adhP.
1-Hydroxymethylnaphthalene <=> 1-Naphthaldehyde. 1-Hydroxymethylnaphthalene + NAD+ <=> 1-Naphthaldehyde + NADH + H+ (R06917, EC 1.1.1.1). Catalysed by alcohol dehydrogenase, propanol-preferring: adhP.
(2-Naphthyl)methanol <=> 2-Naphthaldehyde. (2-Naphthyl)methanol + NAD+ <=> 2-Naphthaldehyde + NADH + H+ (R06927, EC 1.1.1.1). Catalysed by alcohol dehydrogenase, propanol-preferring: adhP.
